Pathway: 2-Oxocarboxylic acid metabolism - Protaetiibacter sp. SSC-01
KEGG pathway proa01210
Organism: Protaetiibacter sp. SSC-01 (Prokaryotes > Bacteria > Actinomycetota > Protaetiibacter)
The steps and any description are KEGG's general ones. This genome's genes are matched to them by orthology.
Only part of this genome's gene assignments is listed here.
Class: Pathway map

Valine/isoleucine biosynthesis, pyruvate => valine / 2-oxobutanoate => isoleucine (module M00019, complete in this genome)
Step 1: Pyruvate => (S)-2-Acetolactate. (S)-2-Acetolactate + CO2 <=> 2 Pyruvate (R00226, EC 2.2.1.6). Catalysed by acetolactate synthase I/III small subunit: ilvN (H4J02_10900).
Step 2: (S)-2-Acetolactate <=> 3-Hydroxy-3-methyl-2-oxobutanoic acid (R05071, EC 1.1.1.86). Catalysed by ketol-acid reductoisomerase: ilvC (H4J02_10895).
Step 3: 3-Hydroxy-3-methyl-2-oxobutanoic acid => (R)-2,3-Dihydroxy-3-methylbutanoate. (R)-2,3-Dihydroxy-3-methylbutanoate + NADP+ <=> 3-Hydroxy-3-methyl-2-oxobutanoic acid + NADPH + H+ (R04440, EC 1.1.1.86). Catalysed by ketol-acid reductoisomerase: ilvC.
* Alternative to steps 2-3: (S)-2-Acetolactate => (R)-2,3-Dihydroxy-3-methylbutanoate. (R)-2,3-Dihydroxy-3-methylbutanoate + NADP+ <=> (S)-2-Acetolactate + NADPH + H+ (R04439, EC 1.1.1.86). Catalysed by ketol-acid reductoisomerase: ilvC.
Step 4: (R)-2,3-Dihydroxy-3-methylbutanoate => 3-Methyl-2-oxobutanoic acid. (R)-2,3-Dihydroxy-3-methylbutanoate <=> 3-Methyl-2-oxobutanoic acid + H2O (R04441, EC 4.2.1.9). Catalysed by dihydroxy-acid dehydratase: ilvD (H4J02_10910).
Step 5: 3-Methyl-2-oxobutanoic acid <=> L-Valine. L-Valine + 2-Oxoglutarate <=> 3-Methyl-2-oxobutanoic acid + L-Glutamate (R01214, EC 2.6.1.42). Catalysed by branched-chain amino acid aminotransferase: H4J02_10850.
Step 6: New starting compound: 2-Oxobutanoate => (S)-2-Aceto-2-hydroxybutanoate. Pyruvate + 2-Oxobutanoate <=> (S)-2-Aceto-2-hydroxybutanoate + CO2 (R08648, EC 2.2.1.6). Catalysed by acetolactate synthase I/III small subunit: ilvN.
Step 7: (S)-2-Aceto-2-hydroxybutanoate <=> (R)-3-Hydroxy-3-methyl-2-oxopentanoate (R05069, EC 1.1.1.86). Catalysed by ketol-acid reductoisomerase: ilvC.
Step 8: (R)-3-Hydroxy-3-methyl-2-oxopentanoate => (R)-2,3-Dihydroxy-3-methylpentanoate. (R)-2,3-Dihydroxy-3-methylpentanoate + NADP+ <=> (R)-3-Hydroxy-3-methyl-2-oxopentanoate + NADPH + H+ (R05068, EC 1.1.1.86). Catalysed by ketol-acid reductoisomerase: ilvC.
Step 9: (R)-2,3-Dihydroxy-3-methylpentanoate => (S)-3-Methyl-2-oxopentanoic acid. (R)-2,3-Dihydroxy-3-methylpentanoate <=> (S)-3-Methyl-2-oxopentanoic acid + H2O (R05070, EC 4.2.1.9). Catalysed by dihydroxy-acid dehydratase: ilvD.
Step 10: (S)-3-Methyl-2-oxopentanoic acid <=> L-Isoleucine. L-Isoleucine + 2-Oxoglutarate <=> (S)-3-Methyl-2-oxopentanoic acid + L-Glutamate (R02199, EC 2.6.1.42). Catalysed by branched-chain amino acid aminotransferase: H4J02_10850.

Ornithine biosynthesis, glutamate => ornithine (module M00028, complete in this genome)
Step 1: L-Glutamate => N-Acetyl-L-glutamate. Acetyl-CoA + L-Glutamate <=> CoA + N-Acetyl-L-glutamate (R00259, EC 2.3.1.1). Catalysed by glutamate N-acetyltransferase / amino-acid N-acetyltransferase: argJ (H4J02_08630).
Step 2: N-Acetyl-L-glutamate => N-Acetyl-L-glutamate 5-phosphate. ATP + N-Acetyl-L-glutamate <=> ADP + N-Acetyl-L-glutamate 5-phosphate (R02649, EC 2.7.2.8). Catalysed by acetylglutamate kinase: argB (H4J02_08625).
Step 3: N-Acetyl-L-glutamate 5-phosphate => N-Acetyl-L-glutamate 5-semialdehyde. Reaction R03443.
Step 4: N-Acetyl-L-glutamate 5-semialdehyde => N-Acetylornithine. N-Acetylornithine + 2-Oxoglutarate <=> N-Acetyl-L-glutamate 5-semialdehyde + L-Glutamate (R02283, EC 2.6.1.11). Catalysed by acetylornithine/N-succinyldiaminopimelate aminotransferase: H4J02_08620.
Step 5: N-Acetylornithine => L-Ornithine. N-Acetylornithine + L-Glutamate <=> L-Ornithine + N-Acetyl-L-glutamate (R02282, EC 2.3.1.35). Catalysed by glutamate N-acetyltransferase / amino-acid N-acetyltransferase: argJ.

Citrate cycle, first carbon oxidation, oxaloacetate => 2-oxoglutarate (module M00010, complete in this genome)
Step 1: Oxaloacetate + Acetyl-CoA => Citrate. Reaction R00351.
Step 2: Citrate => Isocitrate. Citrate <=> cis-Aconitate + H2O (R01325, EC 4.2.1.3). Catalysed by aconitate hydratase A / 2-methylisocitrate dehydratase: H4J02_07770. Then: Isocitrate <=> cis-Aconitate + H2O (R01900, EC 4.2.1.3). Catalysed by aconitate hydratase A / 2-methylisocitrate dehydratase: H4J02_07770. Alternatively: Citrate <=> Isocitrate (R01324, EC 4.2.1.3). Catalysed by aconitate hydratase A / 2-methylisocitrate dehydratase: H4J02_07770.
Step 3: Isocitrate => 2-Oxoglutarate. Reaction R01899 then R00268 or R00267 or R00709.

Leucine biosynthesis, 2-oxoisovalerate => 2-oxoisocaproate (module M00432, complete in this genome)
Step 1: 3-Methyl-2-oxobutanoic acid + Acetyl-CoA => alpha-Isopropylmalate. alpha-Isopropylmalate + CoA <=> Acetyl-CoA + 3-Methyl-2-oxobutanoic acid + H2O (R01213, EC 2.3.3.13). Catalysed by 2-isopropylmalate synthase: leuA (H4J02_09050).
Step 2: alpha-Isopropylmalate => (2R,3S)-3-Isopropylmalate. alpha-Isopropylmalate <=> 2-Isopropylmaleate + H2O (R03968, EC 4.2.1.33). Catalysed by 3-isopropylmalate/(R)-2-methylmalate dehydratase large subunit: leuC (H4J02_03720); 3-isopropylmalate/(R)-2-methylmalate dehydratase small subunit: leuD (H4J02_03725). Then: (2R,3S)-3-Isopropylmalate <=> 2-Isopropylmaleate + H2O (R04001, EC 4.2.1.33). Catalysed by 3-isopropylmalate/(R)-2-methylmalate dehydratase large subunit: leuC; 3-isopropylmalate/(R)-2-methylmalate dehydratase small subunit: leuD.
Step 3: (2R,3S)-3-Isopropylmalate => 4-Methyl-2-oxopentanoate. Reaction R04426 then R01652.

Further reactions
* (R)-2-Methylmalate => 2-Methylmaleate. (R)-2-Methylmalate <=> 2-Methylmaleate + H2O (R03896, EC 4.2.1.35). Catalysed by 3-isopropylmalate/(R)-2-methylmalate dehydratase large subunit: leuC; 3-isopropylmalate/(R)-2-methylmalate dehydratase small subunit: leuD.
* 2-Methylmaleate => D-erythro-3-Methylmalate. 2-Methylmaleate + H2O <=> D-erythro-3-Methylmalate (R03898, EC 4.2.1.35). Catalysed by 3-isopropylmalate/(R)-2-methylmalate dehydratase large subunit: leuC; 3-isopropylmalate/(R)-2-methylmalate dehydratase small subunit: leuD.
* 2-Oxoglutarate => Succinyl-CoA. 2-Oxoglutarate + CoA + NAD+ <=> Succinyl-CoA + CO2 + NADH + H+ (R08549, EC 1.2.1.105). Catalysed by dihydrolipoyl dehydrogenase: lpdA (H4J02_07865).
* 2-Oxoadipate => Glutaryl-CoA. 2-Oxoadipate + CoA + NAD+ <=> Glutaryl-CoA + CO2 + NADH + H+ (R01933, EC 1.2.1.-). Catalysed by dihydrolipoyl dehydrogenase: lpdA.
* Pyruvate => Acetyl-CoA. Pyruvate + CoA + NAD+ <=> Acetyl-CoA + CO2 + NADH + H+ (R00209, EC 1.2.1.104). Catalysed by pyruvate dehydrogenase E1 component: aceE (H4J02_08020); dihydrolipoyl dehydrogenase: lpdA; pyruvate dehydrogenase E2 component (dihydrolipoyllysine-residue acetyltransferase): sucB (H4J02_07870).
* 3-Methyl-2-oxobutanoic acid => 2-Methylpropanoyl-CoA. 3-Methyl-2-oxobutanoic acid + CoA + NAD+ <=> 2-Methylpropanoyl-CoA + CO2 + NADH + H+ (R01210, EC 1.2.1.25). Catalysed by dihydrolipoyl dehydrogenase: lpdA; 2-oxoisovalerate dehydrogenase E2 component (dihydrolipoyl transacylase): H4J02_13665.
* 2-Oxobutanoate <=> (S)-2-Aminobutanoate. (S)-2-Aminobutanoate + 2-Oxoglutarate <=> 2-Oxobutanoate + L-Glutamate (R10991, EC 2.6.1.42). Catalysed by branched-chain amino acid aminotransferase: H4J02_10850.
* (S)-3-Methyl-2-oxopentanoic acid => (S)-2-Methylbutanoyl-CoA. (S)-3-Methyl-2-oxopentanoic acid + CoA + NAD+ <=> (S)-2-Methylbutanoyl-CoA + CO2 + NADH + H+ (R03171, EC 1.2.1.25). Catalysed by dihydrolipoyl dehydrogenase: lpdA; 2-oxoisovalerate dehydrogenase E2 component (dihydrolipoyl transacylase): H4J02_13665.
* alpha-Isopropylmalate => (2R,3S)-3-Isopropylmalate. (2R,3S)-3-Isopropylmalate <=> alpha-Isopropylmalate (R10170, EC 4.2.1.33). Catalysed by 3-isopropylmalate/(R)-2-methylmalate dehydratase large subunit: leuC; 3-isopropylmalate/(R)-2-methylmalate dehydratase small subunit: leuD.
* 4-Methyl-2-oxopentanoate <=> L-Leucine. L-Leucine + 2-Oxoglutarate <=> 4-Methyl-2-oxopentanoate + L-Glutamate (R01090, EC 2.6.1.42). Catalysed by branched-chain amino acid aminotransferase: H4J02_10850.
* 4-Methyl-2-oxopentanoate => 3-Methylbutanoyl-CoA. 4-Methyl-2-oxopentanoate + CoA + NAD+ <=> 3-Methylbutanoyl-CoA + CO2 + NADH + H+ (R01651, EC 1.2.1.25). Catalysed by dihydrolipoyl dehydrogenase: lpdA; 2-oxoisovalerate dehydrogenase E2 component (dihydrolipoyl transacylase): H4J02_13665.
* 2-(2'-Methylthio)ethylmalic acid <=> 3-(2'-Methylthio)ethylmalic acid (R08620, EC 4.2.1.170). Catalysed by 3-isopropylmalate/(R)-2-methylmalate dehydratase large subunit: leuC.
* Links 2-Oxo-5-methylthiopentanoic acid and Homomethionine. 2-Oxo-5-methylthiopentanoic acid + L-Amino acid <=> Homomethionine + 2-Oxo acid (R08622, EC 2.6.1.-). Catalysed by branched-chain amino acid aminotransferase: H4J02_10850.
* 2-(3'-Methylthio)propylmalic acid <=> 3-(3'-Methylthio)propylmalic acid (R08624, EC 4.2.1.170). Catalysed by 3-isopropylmalate/(R)-2-methylmalate dehydratase large subunit: leuC.
* Links 2-Oxo-6-methylthiohexanoic acid and Dihomomethionine. 2-Oxo-6-methylthiohexanoic acid + L-Amino acid <=> Dihomomethionine + 2-Oxo acid (R08626, EC 2.6.1.-). Catalysed by branched-chain amino acid aminotransferase: H4J02_10850.
* 2-(4'-Methylthio)butylmalic acid <=> 3-(4'-Methylthio)butylmalic acid (R08628, EC 4.2.1.170). Catalysed by 3-isopropylmalate/(R)-2-methylmalate dehydratase large subunit: leuC.
* 2-(5'-Methylthio)pentylmalic acid <=> 3-(5'-Methylthio)pentylmalic acid (R08634, EC 4.2.1.170). Catalysed by 3-isopropylmalate/(R)-2-methylmalate dehydratase large subunit: leuC.
* 2-(6'-Methylthio)hexylmalic acid <=> 3-(6'-Methylthio)hexylmalic acid (R08641, EC 4.2.1.170). Catalysed by 3-isopropylmalate/(R)-2-methylmalate dehydratase large subunit: leuC.
* 2-(7'-Methylthio)heptylmalic acid <=> 3-(7'-Methylthio)heptylmalic acid (R08645, EC 4.2.1.170). Catalysed by 3-isopropylmalate/(R)-2-methylmalate dehydratase large subunit: leuC.

Modules complete in this genome
* Valine/isoleucine biosynthesis, pyruvate => valine / 2-oxobutanoate => isoleucine (M00019)
* Ornithine biosynthesis, glutamate => ornithine (M00028)
* Citrate cycle, first carbon oxidation, oxaloacetate => 2-oxoglutarate (M00010)
* Leucine biosynthesis, 2-oxoisovalerate => 2-oxoisocaproate (M00432)
* Pyruvate oxidation, pyruvate => acetyl-CoA (M00307)
